One subsystem of Lactobacillus plantarum strain DietG20.2.2_EE (Tjmoutinho/Lactobacillus), a genome-scale metabolic model of Lactiplantibacillus plantarum: 4 reactions and 10 genes.
The model file names no subsystems; reactions are grouped by the subsystem or pathway that their identifiers have in BiGG, VMH, KEGG or MetaCyc, so a group may be only a fragment of its pathway.

1. ATP:glycerol 3-phosphotransferase, EC 2.7.1.30
   ATP + Glycerol ⇌ ADP + H+ + Glycerol-3-phosphate  (cytosol)
   Genes: 1590_._615_._peg_._1781 or 1590_._615_._peg_._3051

2. Glycerol:NAD+ oxidoreductase, EC 1.1.1.-, 1.1.1.1, 1.1.1.21
   NAD + Glycerol ⇌ NADH + H+ + D-Glyceraldehyde  (cytosol)
   Genes: 1590_._615_._peg_._1281 or 1590_._615_._peg_._1592 or 1590_._615_._peg_._1932 or 1590_._615_._peg_._2099 or 1590_._615_._peg_._374

3. D-Glyceraldehyde:NAD+ oxidoreductase, EC 1.2.1.3
   H2O + NAD + D-Glyceraldehyde → NADH + 2 H+ + Glycerate  (cytosol)
   Genes: 1590_._615_._peg_._1529

4. propane-1,3-diol:NAD+ 1-oxidoreductase, EC 1.1.1.202
   NAD + 1,3-Propanediol ⇌ NADH + H+ + 3-Hydroxypropanal  (cytosol)
   Genes: (1590_._615_._peg_._1935 or 1590_._615_._peg_._1936) or (1590_._615_._peg_._1935 or 1590_._615_._peg_._1936)

Subsystem: Glycerolipid metabolism